Model Exported from COBRA Toolbox (hongzhonglu/yeast_GEM_multi_omics_analysis): Transport [c, erm]
Organism: Saccharomyces cerevisiae S288C
72 reactions and 3 genes.

- laurate (s_1065) ⇌ laurate (s_2832) in the cytoplasm. laurate transport, cytoplasm-ER membrane, no gene assigned.
- myristate (s_1161) ⇌ myristate (s_2835) in the cytoplasm. myristate transport, cytoplasm-ER membrane, no gene assigned.
- palmitate (s_1286) ⇌ palmitate (s_2836) in the cytoplasm. palmitate transport, cytoplasm-ER membrane, no gene assigned.
- palmitoleate (s_1293) ⇌ palmitoleate (s_2837) in the cytoplasm. palmitoleate transport, cytoplasm-ER membrane, no gene assigned.
- stearate (s_1449) ⇌ stearate (s_2838) in the cytoplasm. stearate transport, cytoplasm-ER membrane, no gene assigned.
- oleate (s_1260) ⇌ oleate (s_2839) in the cytoplasm. oleate transport, cytoplasm-ER membrane, no gene assigned.
- malonyl-CoA (s_1101) ⇌ malonyl-CoA (s_2782) in the cytoplasm. malonyl-CoA transport, cytoplasm-ER membrane, no gene assigned.
- lauroyl-CoA (s_1073) ⇌ lauroyl-CoA (s_2781) in the cytoplasm. lauroyl-CoA transport, cytoplasm-ER membrane, no gene assigned.
- myristoyl-CoA (s_1176) ⇌ myristoyl-CoA (s_2787) in the cytoplasm. myristoyl-CoA transport, cytoplasm-ER membrane, no gene assigned.
- palmitoyl-CoA (s_1302) ⇌ palmitoyl-CoA (s_2789) in the cytoplasm. palmitoyl-CoA transport, cytoplasm-ER membrane, no gene assigned.
- palmitoleoyl-CoA(4-) (s_2877) ⇌ palmitoleoyl-CoA(4-) (s_2819) in the cytoplasm. palmitoleoyl-CoA transport, cytoplasm-ER membrane, no gene assigned.
- stearoyl-CoA (s_1454) ⇌ stearoyl-CoA (s_2791) in the cytoplasm. stearoyl-CoA transport, cytoplasm-ER membrane, no gene assigned.
- oleoyl-CoA (s_1262) ⇌ oleoyl-CoA (s_2821) in the cytoplasm. oleoyl-CoA transport, cytoplasm-ER membrane, no gene assigned.
- icosanoyl-CoA (s_2878) ⇌ icosanoyl-CoA (s_2793) in the cytoplasm. icosanoyl-CoA transport, cytoplasm-ER membrane, no gene assigned.
- docosanoyl-CoA (s_2880) ⇌ docosanoyl-CoA (s_2795) in the cytoplasm. docosanoyl-CoA transport, cytoplasm-ER membrane, no gene assigned.
- tetracosanoyl-CoA (s_1479) ⇌ tetracosanoyl-CoA (s_2797) in the cytoplasm. tetracosanoyl-CoA transport, cytoplasm-ER membrane, no gene assigned.
- hexacosanoyl-CoA (s_0816) ⇌ hexacosanoyl-CoA (s_2816) in the cytoplasm. hexacosanoyl-CoA transport, cytoplasm-ER membrane, no gene assigned.
- H+ (s_0794) ⇌ H+ (s_2783) in the cytoplasm. H+ transport, cytoplasm-ER membrane, no gene assigned.
- H2O (s_0803) ⇌ H2O (s_2808) in the cytoplasm. H2O transport, cytoplasm-ER membrane, encoded by AQY2 or AQY1.
- carbon dioxide (s_0456) ⇌ carbon dioxide (s_2784) in the cytoplasm. CO2 transport, cytoplasm-ER membrane, no gene assigned.
- coenzyme A (s_0529) ⇌ coenzyme A (s_2785) in the cytoplasm. coenzyme A transport, cytoplasm-ER membrane, no gene assigned.
- NADPH (s_1212) ⇌ NADPH (s_2799) in the cytoplasm. NADPH transport, cytoplasm-ER membrane, no gene assigned.
- NADP(+) (s_1207) ⇌ NADP(+) (s_2800) in the cytoplasm. NADP(+) transport, cytoplasm-ER membrane, no gene assigned.
- oxygen (s_1275) ⇌ oxygen (s_2817) in the cytoplasm. O2 transport, cytoplasm-ER membrane, no gene assigned.
- NADH (s_1203) ⇌ NADH (s_2818) in the cytoplasm. NADH transport, cytoplasm-ER membrane, no gene assigned.
- NAD (s_1198) ⇌ NAD (s_2820) in the cytoplasm. NAD transport, cytoplasm-ER membrane, no gene assigned.
- glycerol 3-phosphate (s_0767) ⇌ glycerol 3-phosphate (s_2934) in the cytoplasm. glycerol 3-phosphate transport, cytoplasm-ER membrane, no gene assigned.
- dihydroxyacetone phosphate (s_0629) ⇌ dihydroxyacetone phosphate (s_2939) in the cytoplasm. dihydroxyacetone phosphate transport, cytoplasm-ER membrane, no gene assigned.
- diphosphate (s_0633) ⇌ diphosphate (s_2834) in the cytoplasm. diphosphate transport, cytoplasm-ER membrane, no gene assigned.
- phosphate (s_1322) ⇌ phosphate (s_2966) in the cytoplasm. phosphate transport, cytoplasm-ER membrane, no gene assigned.
- CTP (s_0539) ⇌ CTP (s_3083) in the cytoplasm. CTP transport, cytoplasm-ER membrane, no gene assigned.
- CDP (s_0467) ⇌ CDP (s_3215) in the cytoplasm. CDP transport, cytoplasm-ER membrane, no gene assigned.
- CMP (s_0526) ⇌ CMP (s_3108) in the cytoplasm. CMP transport, cytoplasm-ER membrane, no gene assigned.
- CDP-ethanolamine (s_0474) ⇌ CDP-ethanolamine (s_3216) in the cytoplasm. CDP-ethanolamine transport, cytoplasm-ER membrane, no gene assigned.
- CDP-choline (s_0469) ⇌ CDP-choline (s_3217) in the cytoplasm. CDP-choline transport, cytoplasm-ER membrane, no gene assigned.
- ATP (s_0434) ⇌ ATP (s_2831) in the cytoplasm. ATP transport, cytoplasm-ER membrane, no gene assigned.
- AMP (s_0423) ⇌ AMP (s_2833) in the cytoplasm. AMP transport, cytoplasm-ER membrane, no gene assigned.
- L-serine (s_1039) ⇌ L-serine (s_3107) in the cytoplasm. L-serine transport, cytoplasm-ER membrane, encoded by GAP1.
- myo-inositol (s_1153) ⇌ myo-inositol (s_3117) in the cytoplasm. myo-inositol transport, cytoplasm-ER membrane, no gene assigned.
- S-adenosyl-L-methionine (s_1416) ⇌ S-adenosyl-L-methionine (s_3182) in the cytoplasm. S-adenosyl-L-methionine transport, cytoplasm-ER membrane, no gene assigned.
- S-adenosyl-L-homocysteine (s_1413) ⇌ S-adenosyl-L-homocysteine (s_3183) in the cytoplasm. S-adenosyl-L-homocysteine transport, cytoplasm-ER membrane, no gene assigned.
- episterol (s_0657) ⇌ episterol (s_3432) in the cytoplasm. episterol transport, cytoplasm-ER membrane, no gene assigned.
- fecosterol (s_0700) ⇌ fecosterol (s_3435) in the cytoplasm. fecosterol transport, cytoplasm-ER membrane, no gene assigned.
- lanosterol (s_1059) ⇌ lanosterol (s_3438) in the cytoplasm. lanosterol transport, cytoplasm-ER membrane, no gene assigned.
- ergosterol (s_0666) ⇌ ergosterol (s_3441) in the cytoplasm. ergosterol transport, cytoplasm-ER membrane, no gene assigned.
- zymosterol (s_1569) ⇌ zymosterol (s_3444) in the cytoplasm. zymosterol transport, cytoplasm-ER membrane, no gene assigned.
- diglyceride (1-16:0, 2-16:1) (s_3497) ⇌ diglyceride (1-16:0, 2-16:1) (s_2967) in the cytoplasm. diglyceride (1-16:0, 2-16:1) transport, cytoplasm-ER membrane, no gene assigned.
- diglyceride (1-16:1, 2-16:1) (s_3500) ⇌ diglyceride (1-16:1, 2-16:1) (s_2969) in the cytoplasm. diglyceride (1-16:1, 2-16:1) transport, cytoplasm-ER membrane, no gene assigned.
- diglyceride (1-18:0, 2-16:1) (s_3502) ⇌ diglyceride (1-18:0, 2-16:1) (s_2971) in the cytoplasm. diglyceride (1-18:0, 2-16:1) transport, cytoplasm-ER membrane, no gene assigned.
- diglyceride (1-18:1, 2-16:1) (s_3504) ⇌ diglyceride (1-18:1, 2-16:1) (s_2973) in the cytoplasm. diglyceride (1-18:1, 2-16:1) transport, cytoplasm-ER membrane, no gene assigned.
- diglyceride (1-16:0, 2-18:1) (s_3506) ⇌ diglyceride (1-16:0, 2-18:1) (s_2968) in the cytoplasm. diglyceride (1-16:0, 2-18:1) transport, cytoplasm-ER membrane, no gene assigned.
- diglyceride (1-16:1, 2-18:1) (s_3508) ⇌ diglyceride (1-16:1, 2-18:1) (s_2970) in the cytoplasm. diglyceride (1-16:1, 2-18:1) transport, cytoplasm-ER membrane, no gene assigned.
- diglyceride (1-18:0, 2-18:1) (s_3510) ⇌ diglyceride (1-18:0, 2-18:1) (s_2972) in the cytoplasm. diglyceride (1-18:0, 2-18:1) transport, cytoplasm-ER membrane, no gene assigned.
- diglyceride (1-18:1, 2-18:1) (s_3512) ⇌ diglyceride (1-18:1, 2-18:1) (s_2974) in the cytoplasm. diglyceride (1-18:1, 2-18:1) transport, cytoplasm-ER membrane, no gene assigned.
- 1-phosphatidyl-1D-myo-inositol (1-16:0, 2-16:1) (s_3545) ⇌ 1-phosphatidyl-1D-myo-inositol (1-16:0, 2-16:1) (s_3118) in the cytoplasm. 1-phosphatidyl-1D-myo-inositol (1-16:0, 2-16:1) transport, cytoplasm-ER membrane, no gene assigned.
- 1-phosphatidyl-1D-myo-inositol (1-16:1, 2-16:1) (s_3547) ⇌ 1-phosphatidyl-1D-myo-inositol (1-16:1, 2-16:1) (s_3119) in the cytoplasm. 1-phosphatidyl-1D-myo-inositol (1-16:1, 2-16:1) transport, cytoplasm-ER membrane, no gene assigned.
- 1-phosphatidyl-1D-myo-inositol (1-18:0, 2-16:1) (s_3549) ⇌ 1-phosphatidyl-1D-myo-inositol (1-18:0, 2-16:1) (s_3120) in the cytoplasm. 1-phosphatidyl-1D-myo-inositol (1-18:0, 2-16:1) transport, cytoplasm-ER membrane, no gene assigned.
- 1-phosphatidyl-1D-myo-inositol (1-18:1, 2-16:1) (s_3551) ⇌ 1-phosphatidyl-1D-myo-inositol (1-18:1, 2-16:1) (s_3121) in the cytoplasm. 1-phosphatidyl-1D-myo-inositol (1-18:1, 2-16:1) transport, cytoplasm-ER membrane, no gene assigned.
- 1-phosphatidyl-1D-myo-inositol (1-16:0, 2-18:1) (s_3553) ⇌ 1-phosphatidyl-1D-myo-inositol (1-16:0, 2-18:1) (s_3122) in the cytoplasm. 1-phosphatidyl-1D-myo-inositol (1-16:0, 2-18:1) transport, cytoplasm-ER membrane, no gene assigned.
- 1-phosphatidyl-1D-myo-inositol (1-16:1, 2-18:1) (s_3555) ⇌ 1-phosphatidyl-1D-myo-inositol (1-16:1, 2-18:1) (s_3123) in the cytoplasm. 1-phosphatidyl-1D-myo-inositol (1-16:1, 2-18:1) transport, cytoplasm-ER membrane, no gene assigned.
- 1-phosphatidyl-1D-myo-inositol (1-18:0, 2-18:1) (s_3557) ⇌ 1-phosphatidyl-1D-myo-inositol (1-18:0, 2-18:1) (s_3124) in the cytoplasm. 1-phosphatidyl-1D-myo-inositol (1-18:0, 2-18:1) transport, cytoplasm-ER membrane, no gene assigned.
- 1-phosphatidyl-1D-myo-inositol (1-18:1, 2-18:1) (s_3559) ⇌ 1-phosphatidyl-1D-myo-inositol (1-18:1, 2-18:1) (s_3125) in the cytoplasm. 1-phosphatidyl-1D-myo-inositol (1-18:1, 2-18:1) transport, cytoplasm-ER membrane, no gene assigned.
- sn-glycero-3-phosphocholine (s_3447) ⇌ sn-glycero-3-phosphocholine (s_1433) in the cytoplasm. sn-glycero-3-phosphocholine transport, ER membrane-cytoplasm, no gene assigned.
- ergosterol ester backbone (s_3709) ⇌ ergosterol ester backbone (s_0672) in the cytoplasm. ergosterol ester transport, ER membrane-cytoplasm, no gene assigned. pseudo-reaction part of the SLIMEr formalism (PR #112); units in mg/gDWh
- phosphatidyl-L-serine backbone (s_3710) ⇌ phosphatidyl-L-serine backbone (s_1337) in the cytoplasm. phosphatidyl-L-serine transport, ER membrane-cytoplasm, no gene assigned. pseudo-reaction part of the SLIMEr formalism (PR #112); units in mg/gDWh
- phosphatidylcholine backbone (s_3711) ⇌ phosphatidylcholine backbone (s_1346) in the cytoplasm. phosphatidylcholine transport, ER membrane-cytoplasm, no gene assigned. pseudo-reaction part of the SLIMEr formalism (PR #112); units in mg/gDWh
- phosphatidylethanolamine backbone (s_3712) ⇌ phosphatidylethanolamine backbone (s_1351) in the cytoplasm. phosphatidylethanolamine transport, ER membrane-cytoplasm, no gene assigned. pseudo-reaction part of the SLIMEr formalism (PR #112); units in mg/gDWh
- triglyceride backbone (s_3713) ⇌ triglyceride backbone (s_1524) in the cytoplasm. triglyceride transport, ER membrane-cytoplasm, no gene assigned. pseudo-reaction part of the SLIMEr formalism (PR #112); units in mg/gDWh
- phosphatidate backbone (s_3730) → phosphatidate backbone (s_3731) in the cytoplasm. phosphatidate transport, no gene assigned. pseudo-reaction part of the SLIMEr formalism (PR #112); units in mg/gDWh
- diglyceride backbone (s_3732) → diglyceride backbone (s_3733) in the cytoplasm. diglyceride transport, no gene assigned. pseudo-reaction part of the SLIMEr formalism (PR #112); units in mg/gDWh
- sn-2-acyl-1-lysophosphatidylinositol backbone (s_3734) → sn-2-acyl-1-lysophosphatidylinositol backbone (s_3735) in the cytoplasm. sn-2-acyl-1-lysophosphatidylinositol transport, no gene assigned. pseudo-reaction part of the SLIMEr formalism (PR #112); units in mg/gDWh
- ATP (s_0434) + ADP (s_3987) ⇌ ADP (s_0394) + ATP (s_2831) in the cytoplasm. ATP transport, no gene assigned.